bin_084 (David-Lee86/min-com-choc): purine ribonucleosides degradation
Organism: an organism or community that the file does not name
6 reactions and 4 genes.

reaction | equation | compartment | EC | gene rule | PMID
ADENODEAMIN-RXN: Adenosine aminohydrolase | adenosine + H2O + H+ => inosine + ammonium | cytosol | - | (bin_084_contig1_68124_69122_+) or (bin_084_contig3_544803_545231_-) or (bin_084_contig1_622941_623582_+) | -
INOPHOSPHOR-RXN: inosine:orthophosphate ribosyltransferase | inosine + phosphate <=> hypoxanthine + α-D-ribose-1-phosphate | cytosol | - | bin_084_contig1_764773_765057_- | -
PPENTOMUT-RXN: D-Ribose 1,5-phosphomutase | α-D-ribose-1-phosphate => D-ribose 5-phosphate | cytosol | - | - | -
ADENPHOSPHOR-RXN: Adenosine:orthophosphate ribosyltransferase | adenosine + phosphate <=> adenine + α-D-ribose-1-phosphate | cytosol | - | bin_084_contig1_764773_765057_- | -
XANTHOSINEPHOSPHORY-RXN: Xanthosine:orthophosphate ribosyltransferase | xanthosine + phosphate <=> xanthine + α-D-ribose-1-phosphate | cytosol | - | bin_084_contig1_764773_765057_- | -
RXN0-5199: guanosine:orthophosphate ribosyltransferase | guanosine + phosphate <=> guanine + α-D-ribose-1-phosphate | cytosol | - | bin_084_contig1_764773_765057_- | -